Path2Models BMID000000141605: Nicotinate and nicotinamide metabolism
Organism: Fervidobacterium nodosum (strain ATCC 35602 / DSM 5306 / Rt17-B1)
20 reactions and 20 genes.
The model assigns no subsystems; reactions are grouped by the KEGG pathway of their KEGG reaction, so a group may be only a fragment of its pathway. Arrows are two-way because the pipeline did not curate directions.

1. L-aspartate:oxygen oxidoreductase (MNXR55085_i), EC 1.4.3.16
   H(+) + hydrogen peroxide + Iminoaspartate <=> dioxygen + L-aspartate(1-)  (intracellular)

2. glycerone phosphate:iminosuccinate alkyltransferase (cyclizing) (MNXR55871_i), EC 2.5.1.72
   Iminoaspartate + glycerone phosphate <=> 2 H2O + quinolinate(2-) + phosphate  (intracellular)

3. Nicotinate-nucleotide:pyrophosphate phosphoribosyltransferase (carboxylating) (MNXR55770_i), EC 2.4.2.19
   2 H(+) + 5-phosphoribosyl diphosphate + quinolinate(2-) <=> diphosphate(3-) + CO(2) + nicotinate beta-D-ribonucleotide  (intracellular)
   Genes: MetaCyc_GC5M_1011_MONOMER

4. Nicotinate D-ribonucleotide phosphohydrolase (MNXR3870_i), EC 3.1.3.5
   nicotinate beta-D-ribonucleotide + H2O <=> beta-D-ribosylnicotinate + phosphate  (intracellular)
   Genes: Fnod_0639 or Fnod_0953

5. Nicotinate D-ribonucleoside:orthophosphate ribosyltransferase (MNXR3856_i), EC 2.4.2.1
   H(+) + nicotinate + alpha-D-ribose 1-phosphate(2-) <=> beta-D-ribosylnicotinate + phosphate  (intracellular)
   Genes: Fnod_0264 or Fnod_0373

6. ATP:nicotinamide-nucleotide adenylyltransferase (MNXR3836_i), EC 2.7.7.1, 2.7.7.18
   H(+) + nicotinate beta-D-ribonucleotide + ATP <=> diphosphate(3-) + deamido-NAD(2-)  (intracellular)
   Genes: Fnod_0367 or MetaCyc_GC5M_374_MONOMER

7. Deamido-NAD+:L-glutamine amido-ligase (AMP-forming) (MNXR33034_i), EC 6.3.1.5, 6.3.5.1
   H2O + ATP + deamido-NAD(2-) + L-glutamine zwitterion <=> H(+) + diphosphate(3-) + AMP + NAD(+) + L-glutamate  (intracellular)
   Genes: Fnod_0767 or Fnod_0878 or MetaCyc_GC5M_787_MONOMER

8. deamido-NAD+:ammonia ligase (AMP-forming) (MNXR3769_i), EC 6.3.1.5, 6.3.5.1
   H(+) + diphosphate(3-) + AMP + NAD(+) <=> NH4(+) + ATP + deamido-NAD(2-)  (intracellular)
   Genes: Fnod_0878 or Fnod_0767 or MetaCyc_GC5M_909_MONOMER

9. Nicotinamide amidohydrolase (MNXR3835_i), EC 3.5.1.19
   H2O + nicotinamide <=> NH4(+) + nicotinate  (intracellular)
   Genes: Fnod_0637 or MetaCyc_GC5M_1278_MONOMER

10. Nicotinate D-ribonucleotide:diphosphate phosphoribosyltransferase (MNXR55749_i), EC 2.4.2.11
   H(+) + nicotinate + 5-phosphoribosyl diphosphate <=> diphosphate(3-) + nicotinate beta-D-ribonucleotide  (intracellular)
   Genes: Fnod_0977

11. Nicotinamide-D-ribonucleotide amidohydrolase (MNXR3828_i), EC 3.5.1.42
   H2O + beta-nicotinamide D-ribonucleotide <=> NH4(+) + nicotinate beta-D-ribonucleotide  (intracellular)
   Genes: MetaCyc_GC5M_1642_MONOMER

12. ATP:nicotinamide-nucleotide adenylyltransferase (MNXR3827_i), EC 2.7.7.1, 2.7.7.18
   H(+) + ATP + beta-nicotinamide D-ribonucleotide <=> diphosphate(3-) + NAD(+)  (intracellular)
   Genes: Fnod_0367

13. ATP:NAD+ 2'-phosphotransferase (MNXR3759_i), EC 2.7.1.23
   H(+) + NADP(+) + ADP <=> ATP + NAD(+)  (intracellular)
   Genes: Fnod_0155 or MetaCyc_GC5M_158_MONOMER

14. NADPH:NAD+ oxidoreductase (MNXR3771_i), EC 1.6.1.1, 1.6.1.2
   NADPH + NAD(+) <=> NADH(2-) + NADP(+)  (intracellular)
   Genes: Fnod_0155

15. NADP+ 2'-phosphohydrolase (MNXR3767_i), EC 3.1.3.-
   H2O + NADP(+) <=> NAD(+) + phosphate  (intracellular)

16. NAD nucleosidase, mitochondrial (MNXR3760_i), EC 3.2.2.5, 3.2.2.6, 3.5.1.-
   H2O + NAD(+) <=> H(+) + nicotinamide + ADP-D-ribose  (intracellular)

17. N-Ribosylnicotinamide:orthophosphate ribosyltransferase (MNXR4360_i), EC 2.4.2.1
   H(+) + nicotinamide + alpha-D-ribose 1-phosphate(2-) <=> beta-nicotinamide D-riboside + phosphate  (intracellular)
   Genes: Fnod_0264 or Fnod_0373

18. Nicotinamide ribonucleotide phosphohydrolase (MNXR15016_i), EC 3.1.3.5
   H2O + beta-nicotinamide D-ribonucleotide <=> beta-nicotinamide D-riboside + phosphate  (intracellular)
   Genes: Fnod_0639 or Fnod_0953 or MetaCyc_GC5M_647_MONOMER or MetaCyc_GC5M_985_MONOMER

19. Nicotinamide D-ribonucleotide phosphoribohydrolase (MNXR55768_i), EC 3.2.2.14
   H2O + beta-nicotinamide D-ribonucleotide <=> H(+) + nicotinamide + D-ribose 5-phosphate  (intracellular)

20. NAD+ phosphohydrolase (MNXR3745_i), EC 3.6.1.22, 3.6.1.9, 6.5.1.2
   H2O + NAD(+) <=> 2 H(+) + AMP + beta-nicotinamide D-ribonucleotide  (intracellular)
   Genes: MetaCyc_GC5M_798_MONOMER

Genes: Fnod_0639, Fnod_0953, Fnod_0264, Fnod_0373, Fnod_0367, MetaCyc_GC5M_374_MONOMER, Fnod_0767, Fnod_0878, MetaCyc_GC5M_787_MONOMER, MetaCyc_GC5M_909_MONOMER, Fnod_0977, Fnod_0637, MetaCyc_GC5M_1278_MONOMER, MetaCyc_GC5M_647_MONOMER, MetaCyc_GC5M_985_MONOMER, Fnod_0155, MetaCyc_GC5M_158_MONOMER, MetaCyc_GC5M_1011_MONOMER, MetaCyc_GC5M_1642_MONOMER, MetaCyc_GC5M_798_MONOMER